Pathway: Citrate cycle (TCA cycle) - Peribacillus sp. JNUCC41
KEGG pathway perj00020
Organism: Peribacillus sp. JNUCC41 (Prokaryotes > Bacteria > Bacilli > Peribacillus)
Projected from a reference pathway through KEGG orthologs, so not all of it need apply to this organism.
Class: Metabolism > Carbohydrate metabolism

The citrate cycle (TCA cycle, Krebs cycle) is an important aerobic pathway for the final steps of the oxidation of carbohydrates and fatty acids. The cycle starts with acetyl-CoA, the activated form of acetate, derived from glycolysis and pyruvate oxidation for carbohydrates and from beta oxidation of fatty acids. The two-carbon acetyl group in acetyl-CoA is transferred to the four-carbon compound of oxaloacetate to form the six-carbon compound of citrate. In a series of reactions two carbons in citrate are oxidized to CO2 and the reaction pathway supplies NADH for use in the oxidative phosphorylation and other metabolic processes. The pathway also supplies important precursor metabolites including 2-oxoglutarate. At the end of the cycle the remaining four-carbon part is transformed back to oxaloacetate. According to the genome sequence data, many organisms seem to lack genes for the full cycle, but contain genes for specific segments.

Citrate cycle (TCA cycle, Krebs cycle) (module M00009, complete in this genome):
Step 1: Acetyl-CoA + Oxaloacetate <=> Citrate. Citrate + CoA <=> Acetyl-CoA + H2O + Oxaloacetate (R00351, EC 2.3.3.5). Catalysed by 2-methylcitrate synthase: citZ (JNUCC41_01370).
Step 2: Citrate <=> Isocitrate. Citrate <=> cis-Aconitate + H2O (R01325, EC 4.2.1.3). Catalysed by aconitate hydratase A / 2-methylisocitrate dehydratase: acnA (JNUCC41_20435). Then: Isocitrate <=> cis-Aconitate + H2O (R01900, EC 4.2.1.3). Catalysed by aconitate hydratase A / 2-methylisocitrate dehydratase: acnA. Alternatively: Citrate <=> Isocitrate (R01324, EC 4.2.1.3). Catalysed by aconitate hydratase A / 2-methylisocitrate dehydratase: acnA.
Step 3: Isocitrate => 2-Oxoglutarate. Isocitrate + NADP+ <=> Oxalosuccinate + NADPH + H+ (R01899, EC 1.1.1.42). Catalysed by isocitrate dehydrogenase: icd (JNUCC41_01365). Then: Oxalosuccinate <=> 2-Oxoglutarate + CO2 (R00268, EC 1.1.1.42). Catalysed by isocitrate dehydrogenase: icd. Alternatively: Isocitrate + NADP+ <=> 2-Oxoglutarate + CO2 + NADPH + H+ (R00267, EC 1.1.1.42). Catalysed by isocitrate dehydrogenase: icd.
Step 4: 2-Oxoglutarate + Enzyme N6-(lipoyl)lysine => [Dihydrolipoyllysine-residue succinyltransferase] S-succinyldihydrolipoyllysine. 2-Oxoglutarate + Thiamin diphosphate <=> 3-Carboxy-1-hydroxypropyl-ThPP + CO2 (R00621, EC 1.2.4.2). Catalysed by 2-oxoglutarate dehydrogenase E1 component: JNUCC41_23690. Then: 3-Carboxy-1-hydroxypropyl-ThPP + Enzyme N6-(lipoyl)lysine <=> [Dihydrolipoyllysine-residue succinyltransferase] S-succinyldihydrolipoyllysine + Thiamin diphosphate (R03316, EC 1.2.4.2). Catalysed by 2-oxoglutarate dehydrogenase E1 component: JNUCC41_23690. Alternatively: 2-Oxoglutarate + Enzyme N6-(lipoyl)lysine <=> [Dihydrolipoyllysine-residue succinyltransferase] S-succinyldihydrolipoyllysine + CO2 (R01700, EC 1.2.4.2). Catalysed by 2-oxoglutarate dehydrogenase E1 component: JNUCC41_23690.
Step 5: [Dihydrolipoyllysine-residue succinyltransferase] S-succinyldihydrolipoyllysine <=> Succinyl-CoA + Enzyme N6-(dihydrolipoyl)lysine. Succinyl-CoA + Enzyme N6-(dihydrolipoyl)lysine <=> CoA + [Dihydrolipoyllysine-residue succinyltransferase] S-succinyldihydrolipoyllysine (R02570, EC 2.3.1.61). Catalysed by 2-oxoglutarate dehydrogenase E2 component (dihydrolipoamide succinyltransferase): odhB (JNUCC41_23685).
Step 6: Enzyme N6-(dihydrolipoyl)lysine <=> Enzyme N6-(lipoyl)lysine. Enzyme N6-(dihydrolipoyl)lysine + NAD+ <=> Enzyme N6-(lipoyl)lysine + NADH + H+ (R07618, EC 1.8.1.4). Catalysed by dihydrolipoyl dehydrogenase: lpdA (JNUCC41_14325), lpdA (JNUCC41_16185), lpdA (JNUCC41_21710), lpdA (JNUCC41_21780), lpdA (JNUCC41_25680).
- Alternative to steps 4-5: 2-Oxoglutarate <=> Succinyl-CoA. 2 Reduced ferredoxin + Succinyl-CoA + CO2 + 2 H+ <=> 2 Oxidized ferredoxin + 2-Oxoglutarate + CoA (R01197, EC 1.2.7.11, 1.2.7.3). Catalysed by 2-oxoglutarate/2-oxoacid ferredoxin oxidoreductase subunit alpha: JNUCC41_17390; 2-oxoglutarate/2-oxoacid ferredoxin oxidoreductase subunit beta: JNUCC41_17395.
Step 7: Succinyl-CoA <=> Succinate. ATP + Succinate + CoA <=> ADP + Orthophosphate + Succinyl-CoA (R00405, EC 6.2.1.5). Catalysed by succinyl-CoA synthetase alpha subunit: sucD (JNUCC41_16915); succinyl-CoA synthetase beta subunit: sucC (JNUCC41_16910). Alternatively: Succinyl-CoA + Acetate <=> Acetyl-CoA + Succinate (R10343, EC 2.8.3.18). Catalysed by succinyl-CoA:acetate CoA-transferase: JNUCC41_11775.
Step 8: Succinate <=> Fumarate. Quinone + Succinate <=> Hydroquinone + Fumarate (R02164, EC 1.3.5.1). Catalysed by succinate dehydrogenase flavoprotein subunit: sdhA (JNUCC41_01065); succinate dehydrogenase iron-sulfur subunit: sdhB (JNUCC41_01060); succinate dehydrogenase cytochrome b subunit: JNUCC41_01070.
Step 9: Fumarate <=> (S)-Malate. (S)-Malate <=> Fumarate + H2O (R01082, EC 4.2.1.2). Catalysed by fumarate hydratase, class I: JNUCC41_12045; fumarate hydratase, class II: fumC (JNUCC41_14445).
Step 10: (S)-Malate => Oxaloacetate. (S)-Malate + NAD+ <=> Oxaloacetate + NADH + H+ (R00342, EC 1.1.1.37). Catalysed by malate dehydrogenase: mdh (JNUCC41_01360). Alternatively: (S)-Malate + Quinone <=> Oxaloacetate + Hydroquinone (R00361, EC 1.1.5.4). Catalysed by malate dehydrogenase (quinone): JNUCC41_12115.

Pyruvate oxidation, pyruvate => acetyl-CoA (module M00307, complete in this genome):
Step 1: Pyruvate + Thiamin diphosphate => 2-(alpha-Hydroxyethyl)thiamine diphosphate. Pyruvate + Thiamin diphosphate <=> 2-(alpha-Hydroxyethyl)thiamine diphosphate + CO2 (R00014, EC 1.2.4.1). Catalysed by pyruvate dehydrogenase E1 component subunit alpha: pdhA (JNUCC41_14310), pdhA (JNUCC41_16170); pyruvate dehydrogenase E1 component subunit beta: JNUCC41_14315, JNUCC41_16175.
Step 2: 2-(alpha-Hydroxyethyl)thiamine diphosphate + Enzyme N6-(lipoyl)lysine <=> [Dihydrolipoyllysine-residue acetyltransferase] S-acetyldihydrolipoyllysine + Thiamin diphosphate (R03270, EC 1.2.4.1). Catalysed by pyruvate dehydrogenase E1 component subunit alpha: pdhA; pyruvate dehydrogenase E1 component subunit beta: JNUCC41_14315, JNUCC41_16175.
Step 3: [Dihydrolipoyllysine-residue acetyltransferase] S-acetyldihydrolipoyllysine <=> Acetyl-CoA + Enzyme N6-(dihydrolipoyl)lysine. Acetyl-CoA + Enzyme N6-(dihydrolipoyl)lysine <=> CoA + [Dihydrolipoyllysine-residue acetyltransferase] S-acetyldihydrolipoyllysine (R02569, EC 2.3.1.12). Catalysed by pyruvate dehydrogenase E2 component (dihydrolipoyllysine-residue acetyltransferase): JNUCC41_14320, JNUCC41_16180, JNUCC41_21775.
- Alternative to steps 1-3: Pyruvate => Acetyl-CoA. Pyruvate + CoA + NAD+ <=> Acetyl-CoA + CO2 + NADH + H+ (R00209, EC 1.2.1.104). Catalysed by pyruvate dehydrogenase E1 component subunit alpha: pdhA; pyruvate dehydrogenase E1 component subunit beta: JNUCC41_14315, JNUCC41_16175; dihydrolipoyl dehydrogenase: lpdA; pyruvate dehydrogenase E2 component (dihydrolipoyllysine-residue acetyltransferase): JNUCC41_14320, JNUCC41_16180, JNUCC41_21775. Alternatively: 2 Reduced ferredoxin + Acetyl-CoA + CO2 + 2 H+ <=> 2 Oxidized ferredoxin + Pyruvate + CoA (R01196, EC 1.2.7.11). Catalysed by 2-oxoglutarate/2-oxoacid ferredoxin oxidoreductase subunit alpha: JNUCC41_17390; 2-oxoglutarate/2-oxoacid ferredoxin oxidoreductase subunit beta: JNUCC41_17395.
Step 4: Enzyme N6-(dihydrolipoyl)lysine <=> Enzyme N6-(lipoyl)lysine. Reaction R07618 (lpdA), as in step 6 of module M00009.

Further reactions:
- Oxaloacetate => Phosphoenolpyruvate. ATP + Oxaloacetate <=> ADP + Phosphoenolpyruvate + CO2 (R00341, EC 4.1.1.49). Catalysed by phosphoenolpyruvate carboxykinase (ATP): pckA (JNUCC41_05940).
- Pyruvate => Oxaloacetate. ATP + Pyruvate + HCO3- <=> ADP + Orthophosphate + Oxaloacetate (R00344, EC 6.4.1.1). Catalysed by pyruvate carboxylase: pyc (JNUCC41_16320).

Compounds on the reference map, across all species:
Pyruvate; Acetyl-CoA; 2-Oxoglutarate; Oxaloacetate; Succinate; Thiamin diphosphate; Phosphoenolpyruvate; Succinyl-CoA; Fumarate; (S)-Malate; Citrate; Isocitrate; cis-Aconitate; 2-(alpha-Hydroxyethyl)thiamine diphosphate; Oxalosuccinate; 3-Carboxy-1-hydroxypropyl-ThPP; Enzyme N6-(lipoyl)lysine; Enzyme N6-(dihydrolipoyl)lysine; [Dihydrolipoyllysine-residue succinyltransferase] S-succinyldihydrolipoyllysine; [Dihydrolipoyllysine-residue acetyltransferase] S-acetyldihydrolipoyllysine

Modules complete in this genome:
- Citrate cycle, first carbon oxidation, oxaloacetate => 2-oxoglutarate (M00010)
- Citrate cycle, second carbon oxidation, 2-oxoglutarate => oxaloacetate (M00011)
- Gluconeogenesis, oxaloacetate => fructose-6P (M00003)
- Citrate cycle (TCA cycle, Krebs cycle) (M00009)
- Pyruvate oxidation, pyruvate => acetyl-CoA (M00307)

Related pathways:
- Glycolysis / Gluconeogenesis; Ascorbate and aldarate metabolism; Fatty acid biosynthesis; Fatty acid degradation; Oxidative phosphorylation; Arginine biosynthesis; Alanine, aspartate and glutamate metabolism; Valine, leucine and isoleucine degradation; Tyrosine metabolism; D-Amino acid metabolism; Glyoxylate and dicarboxylate metabolism
